Alanine, aspartate and glutamate metabolism - Wolbachia endosymbiont of Liriomyza huidobrensis wLhui
KEGG pathway wenl00250
Organism: Wolbachia endosymbiont of Liriomyza huidobrensis wLhui (Prokaryotes > Bacteria > Alphaproteobacteria > Rickettsiales)
The steps and any description are KEGG's general ones. This genome's genes are matched to them by orthology.
Only part of this genome's gene assignments is listed here.
Class: Metabolism > Amino acid metabolism

Reactions
(S)-1-Pyrroline-5-carboxylate <=> L-Glutamate. (S)-1-Pyrroline-5-carboxylate + NAD+ + 2 H2O <=> L-Glutamate + NADH + H+ (R00707, EC 1.2.1.88). Catalysed by RHH-type transcriptional regulator, proline utilization regulon repressor / proline dehydrogenase / delta 1-pyrroline-5-carboxylate dehydrogenase: putA (ACFDSB_05560).
(S)-1-Pyrroline-5-carboxylate <=> L-Glutamate. (S)-1-Pyrroline-5-carboxylate + NADP+ + 2 H2O <=> L-Glutamate + NADPH + H+ (R00708, EC 1.2.1.88). Catalysed by RHH-type transcriptional regulator, proline utilization regulon repressor / proline dehydrogenase / delta 1-pyrroline-5-carboxylate dehydrogenase: putA.
